Benzoate degradation - Methanobrevibacter sp. TLL-48-HuF1
KEGG pathway metv00362
Organism: Methanobrevibacter sp. TLL-48-HuF1 (Prokaryotes > Archaea > Methanobacteriota > Methanobrevibacter)
Genes are placed on KEGG's reference pathway by orthology. The organism may not use every step.
Class: Metabolism > Xenobiotics biodegradation and metabolism

[Reactions]
* 2-Hydroxymuconate <=> gamma-Oxalocrotonate (R03966, EC 5.3.2.6). Catalysed by 4-oxalocrotonate tautomerase: K4897_04010.
* Acetoacetyl-CoA => Acetyl-CoA. 2 Acetyl-CoA <=> CoA + Acetoacetyl-CoA (R00238, EC 2.3.1.9). Catalysed by acetyl-CoA C-acetyltransferase: K4897_08690.
